A KEGG organism pathway
Organism: Hydrogenophaga sp. PBC (Prokaryotes > Bacteria > Betaproteobacteria > Hydrogenophaga)
The steps and any description are KEGG's general ones. This genome's genes are matched to them by orthology.

Reaction sequence 1
1. Pyruvate + Thiamin diphosphate => 2-(alpha-Hydroxyethyl)thiamine diphosphate. Pyruvate + Thiamin diphosphate <=> 2-(alpha-Hydroxyethyl)thiamine diphosphate + CO2 (R00014, EC 1.2.4.1). Catalysed by pyruvate dehydrogenase E1 component: Q5W_00275, Q5W_11915.
2. 2-(alpha-Hydroxyethyl)thiamine diphosphate + Enzyme N6-(lipoyl)lysine <=> [Dihydrolipoyllysine-residue acetyltransferase] S-acetyldihydrolipoyllysine + Thiamin diphosphate (R03270, EC 1.2.4.1). Catalysed by pyruvate dehydrogenase E1 component: Q5W_00275, Q5W_11915.
3. [Dihydrolipoyllysine-residue acetyltransferase] S-acetyldihydrolipoyllysine => Acetyl-CoA + Enzyme N6-(dihydrolipoyl)lysine. Acetyl-CoA + Enzyme N6-(dihydrolipoyl)lysine <=> CoA + [Dihydrolipoyllysine-residue acetyltransferase] S-acetyldihydrolipoyllysine (R02569, EC 2.3.1.12). Catalysed by pyruvate dehydrogenase E2 component (dihydrolipoyllysine-residue acetyltransferase): Q5W_11910.
Alternative to steps 1-3: Pyruvate => Acetyl-CoA. Pyruvate + CoA + NAD+ <=> Acetyl-CoA + CO2 + NADH + H+ (R00209, EC 1.2.1.104). Catalysed by pyruvate dehydrogenase E1 component: Q5W_00275, Q5W_11915; dihydrolipoyl dehydrogenase: Q5W_11820, Q5W_11905; pyruvate dehydrogenase E2 component (dihydrolipoyllysine-residue acetyltransferase): Q5W_11910.
4. Enzyme N6-(dihydrolipoyl)lysine <=> Enzyme N6-(lipoyl)lysine. Enzyme N6-(dihydrolipoyl)lysine + NAD+ <=> Enzyme N6-(lipoyl)lysine + NADH + H+ (R07618, EC 1.8.1.4). Catalysed by dihydrolipoyl dehydrogenase: Q5W_11820, Q5W_11905.

Reaction sequence 2
1. Octanoyl-[acp] => [Lipoyl-carrier protein E2]-N6-octanoyl-L-lysine. Octanoyl-[acp] + Lipoyl-carrier protein E2 <=> [Lipoyl-carrier protein E2]-N6-octanoyl-L-lysine + Acyl-carrier protein (R12427, EC 2.3.1.181). Catalysed by lipoyl(octanoyl) transferase: Q5W_24945.
2. [Lipoyl-carrier protein E2]-N6-octanoyl-L-lysine => Enzyme N6-(dihydrolipoyl)lysine. [Lipoyl-carrier protein E2]-N6-octanoyl-L-lysine + [Fe-S] cluster scaffold protein carrying a [4Fe-4S]2+ cluster + 2 S-Adenosyl-L-methionine + 2 Reduced [2Fe-2S] ferredoxin + 8 H+ <=> Enzyme N6-(dihydrolipoyl)lysine + [Fe-S] cluster scaffold protein + 2 Hydrogen sulfide + 4 Fe2+ + 2 L-Methionine + 2 5'-Deoxyadenosine + 2 Oxidized [2Fe-2S] ferredoxin (R12423, EC 2.8.1.8). Catalysed by lipoyl synthase: Q5W_24940.
3. From the substrate of step 1: Octanoyl-[acp] => [Glycine cleavage system H]-N6-octanoyl-L-lysine. Octanoyl-[acp] + Glycine cleavage system H <=> [Glycine cleavage system H]-N6-octanoyl-L-lysine + Acyl-carrier protein (R12428, EC 2.3.1.181). Catalysed by lipoyl(octanoyl) transferase: Q5W_24945.
4. [Glycine cleavage system H]-N6-octanoyl-L-lysine => Dihydrolipoylprotein. [Glycine cleavage system H]-N6-octanoyl-L-lysine + [Fe-S] cluster scaffold protein carrying a [4Fe-4S]2+ cluster + 2 S-Adenosyl-L-methionine + 2 Reduced [2Fe-2S] ferredoxin + 8 H+ <=> Dihydrolipoylprotein + [Fe-S] cluster scaffold protein + 2 Hydrogen sulfide + 4 Fe2+ + 2 L-Methionine + 2 5'-Deoxyadenosine + 2 Oxidized [2Fe-2S] ferredoxin (R12424, EC 2.8.1.8). Catalysed by lipoyl synthase: Q5W_24940.

Reaction sequence 3
1. Glycine + Lipoylprotein <=> [Protein]-S8-aminomethyldihydrolipoyllysine + CO2 (R03425, EC 1.4.4.2). Catalysed by glycine cleavage system P protein (glycine dehydrogenase): Q5W_06870.
2. [Protein]-S8-aminomethyldihydrolipoyllysine + Tetrahydrofolate <=> Dihydrolipoylprotein + 5,10-Methylenetetrahydrofolate + Ammonia (R04125, EC 2.1.2.10). Catalysed by glycine cleavage system T protein (aminomethyltransferase): gcvT (Q5W_06880).
3. Dihydrolipoylprotein <=> Lipoylprotein. Dihydrolipoylprotein + NAD+ <=> Lipoylprotein + NADH + H+ (R03815, EC 1.8.1.4). Catalysed by dihydrolipoyl dehydrogenase: Q5W_11820, Q5W_11905.
4. From the substrate of step 2: Glycine + Tetrahydrofolate => Ammonia + 5,10-Methylenetetrahydrofolate. Glycine + Tetrahydrofolate + NAD+ <=> 5,10-Methylenetetrahydrofolate + Ammonia + CO2 + NADH + H+ (R01221, EC 1.4.1.27). Catalysed by glycine cleavage system P protein (glycine dehydrogenase): Q5W_06870; dihydrolipoyl dehydrogenase: Q5W_11820, Q5W_11905; glycine cleavage system T protein (aminomethyltransferase): gcvT; glycine cleavage system H protein: Q5W_06875, Q5W_12445.

Further reactions
2-Oxoglutarate + Thiamin diphosphate => 3-Carboxy-1-hydroxypropyl-ThPP. 2-Oxoglutarate + Thiamin diphosphate <=> 3-Carboxy-1-hydroxypropyl-ThPP + CO2 (R00621, EC 1.2.4.2). Catalysed by 2-oxoglutarate dehydrogenase E1 component: Q5W_11830.
3-Carboxy-1-hydroxypropyl-ThPP + Enzyme N6-(lipoyl)lysine <=> [Dihydrolipoyllysine-residue succinyltransferase] S-succinyldihydrolipoyllysine + Thiamin diphosphate (R03316, EC 1.2.4.2). Catalysed by 2-oxoglutarate dehydrogenase E1 component: Q5W_11830.
[Dihydrolipoyllysine-residue succinyltransferase] S-glutaryldihydrolipoyllysine => Enzyme N6-(dihydrolipoyl)lysine + Glutaryl-CoA. Glutaryl-CoA + Enzyme N6-(dihydrolipoyl)lysine <=> CoA + [Dihydrolipoyllysine-residue succinyltransferase] S-glutaryldihydrolipoyllysine (R02571, EC 2.3.1.61). Catalysed by 2-oxoglutarate dehydrogenase E2 component (dihydrolipoamide succinyltransferase): Q5W_11825.
[Dihydrolipoyllysine-residue succinyltransferase] S-succinyldihydrolipoyllysine => Succinyl-CoA + Enzyme N6-(dihydrolipoyl)lysine. Succinyl-CoA + Enzyme N6-(dihydrolipoyl)lysine <=> CoA + [Dihydrolipoyllysine-residue succinyltransferase] S-succinyldihydrolipoyllysine (R02570, EC 2.3.1.61). Catalysed by 2-oxoglutarate dehydrogenase E2 component (dihydrolipoamide succinyltransferase): Q5W_11825.
(R)-Lipoate => Lipoyl-AMP. ATP + (R)-Lipoate <=> Diphosphate + Lipoyl-AMP (R07770, EC 6.3.1.20). Catalysed by lipoate---protein ligase: Q5W_01070.
Octanoic acid => [Lipoyl-carrier protein E2]-N6-octanoyl-L-lysine. ATP + Octanoic acid + Lipoyl-carrier protein E2 <=> [Lipoyl-carrier protein E2]-N6-octanoyl-L-lysine + AMP + Diphosphate (R12429, EC 6.3.1.20). Catalysed by lipoate---protein ligase: Q5W_01070.
(R)-Lipoate => Lipoylprotein. ATP + (R)-Lipoate + Glycine cleavage system H <=> Lipoylprotein + AMP + Diphosphate (R12433, EC 6.3.1.20). Catalysed by lipoate---protein ligase: Q5W_01070.
Dihydrolipoate => Dihydrolipoyl-AMP. ATP + Dihydrolipoate <=> Dihydrolipoyl-AMP + Diphosphate (R12434). Catalysed by lipoate---protein ligase: Q5W_01070.
(R)-Lipoate => Enzyme N6-(lipoyl)lysine. ATP + (R)-Lipoate + Lipoyl-carrier protein E2 <=> Enzyme N6-(lipoyl)lysine + AMP + Diphosphate (R12449, EC 6.3.1.20). Catalysed by lipoate---protein ligase: Q5W_01070.

This pathway is Lipoic acid metabolism - Hydrogenophaga sp. PBC.
KEGG pathway hyb00785
Class: Metabolism > Metabolism of cofactors and vitamins

Modules complete in this genome
Glycine cleavage system (M00621)
Pyruvate oxidation, pyruvate => acetyl-CoA (M00307)
Lipoic acid biosynthesis, plants and bacteria, octanoyl-ACP => dihydrolipoyl-E2/H (M00881)
